Fischerella-sp-NIES-3754 (paromita98/RECONSTRUCTION-OF-GENOME-SCALE-METABOLIC-MODEL): L-Ndelta-acetylornithine biosynthesis
Organism: an organism or community that the file does not name
9 reactions and 6 genes.

- H2O + L-Arginine => Urea + Ornithine in the cytosol. L-Arginine amidinohydrolase (EC 3.5.3.1), no gene assigned.
- 2-Oxoglutarate + Ornithine <=> L-Glutamate + L-Glutamate5-semialdehyde in the cytosol. L-Ornithine:2-oxo-acid aminotransferase (EC 2.6.1.13), no gene assigned.
- ATP + L-Glutamate <=> ADP + L-Glutamyl 5-phosphate in the cytosol. ATP:L-glutamate 5-phosphotransferase (EC 2.7.2.11), encoded by NZ_AP017305_1_3374472_3373372.
- H+ + NADPH + L-Glutamyl 5-phosphate => Phosphate + NADP + L-Glutamate5-semialdehyde in the cytosol. L-glutamate-5-semialdehyde:NADP+ 5-oxidoreductase (phosphorylating) (EC 1.2.1.41), encoded by NZ_AP017305_1_1681459_1682667 or NZ_AP017305_1_4359698_4360855.
- L-Glutamate5-semialdehyde => H2O + H+ + 1-Pyrroline-5-carboxylate in the cytosol. L-glutamate 5-semialdehyde dehydratase (spontaneous), no gene assigned.
- 2-Oxoglutarate + Ornithine => H2O + H+ + L-Glutamate + 3,4-Dihydro-2H-Pyrrole-2-carboxylate in the cytosol. L-ornithine:2-oxoglutarate aminotransferase (EC 2.6.1.13), no gene assigned.
- NADPH + L-Glutamyl 1-phosphate => Phosphate + NADP + L-Glutamate1-semialdehyde in the cytosol. (S)-4-Amino-5-oxopentanoate:NADP+ 5-oxidoreductase (EC 1.2.1.41), encoded by NZ_AP017305_1_1681459_1682667 or NZ_AP017305_1_4359698_4360855.
- 2 H+ + NADH + 4-Hydroxy-L-glutamate <=> H2O + NAD + L-4-Hydroxyglutamatesemialdehyde in the cytosol. L-erythro-4-Hydroxyglutamate:NAD+ oxidoreductase (EC 1.2.1.88, 1.5.1.12), encoded by NZ_AP017305_1_2874649_2876100 or NZ_AP017305_1_5547849_5546341 or NZ_AP017305_1_5583304_5581871.
- L-Proline + Ubiquinone-8 => H+ + 1-Pyrroline-5-carboxylate + Ubiquinol-8 in the cytosol. proline oxidase (EC 1.5.1.2), no gene assigned.